A KEGG organism pathway
Organism: Pedobacter sp. PACM 27299 (Prokaryotes > Bacteria > Bacteroidota > Pedobacter)
Genes are placed on KEGG's reference pathway by orthology. The organism may not use every step.

[Reaction sequence 1]
1) Chorismate => 3-[(1-Carboxyvinyl)oxy]benzoate. Chorismate <=> 3-[(1-Carboxyvinyl)oxy]benzoate + H2O (R10666, EC 4.2.1.151). Catalysed by chorismate dehydratase: AQ505_09320.
2) 3-[(1-Carboxyvinyl)oxy]benzoate => 6-Amino-6-deoxyfutalosine. S-Adenosyl-L-methionine + 3-[(1-Carboxyvinyl)oxy]benzoate + H2O <=> 6-Amino-6-deoxyfutalosine + L-Methionine + HCO3- (R10667, EC 2.5.1.120). Catalysed by aminodeoxyfutalosine synthase: AQ505_09310.
3) 6-Amino-6-deoxyfutalosine => Futalosine. 6-Amino-6-deoxyfutalosine + H2O <=> Futalosine + Ammonia (R10695, EC 3.5.4.40). Catalysed by aminodeoxyfutalosine deaminase: AQ505_02325.
4) Futalosine => Dehypoxanthine futalosine. Futalosine + H2O <=> Dehypoxanthine futalosine + Hypoxanthine (R08587, EC 3.2.2.26). Catalysed by futalosine hydrolase: AQ505_01225.
5) Dehypoxanthine futalosine => Cyclic dehypoxanthine futalosine. Dehypoxanthine futalosine + S-Adenosyl-L-methionine <=> Cyclic dehypoxanthine futalosine + 5'-Deoxyadenosine + L-Methionine (R08588, EC 1.21.98.1). Catalysed by cyclic dehypoxanthinyl futalosine synthase: AQ505_19455.
6) Cyclic dehypoxanthine futalosine => 1,4-Dihydroxy-6-naphthoate. Cyclic dehypoxanthine futalosine <=> 1,4-Dihydroxy-6-naphthoate + Glycerone (R08589, EC 4.1.99.29). Catalysed by 5,8-dihydroxy-2-naphthoate synthase: AQ505_01220.

[Further reactions]
* 1,4-Dihydroxy-2-naphthoyl-CoA => 1,4-Dihydroxy-2-naphthoate. 1,4-Dihydroxy-2-naphthoyl-CoA + H2O <=> 1,4-Dihydroxy-2-naphthoate + CoA (R07262, EC 3.1.2.28). Catalysed by 1,4-dihydroxy-2-naphthoyl-CoA hydrolase: AQ505_00670.
* 4-Hydroxybenzoate + all-trans-Polyprenyl diphosphate => 4-Hydroxy-3-polyprenylbenzoate. all-trans-Polyprenyl diphosphate + 4-Hydroxybenzoate <=> 4-Hydroxy-3-polyprenylbenzoate + Diphosphate (R05000, EC 2.5.1.39). Catalysed by 4-hydroxybenzoate polyprenyltransferase: AQ505_22545.
* 2-Methoxy-6-all-trans-polyprenyl-1,4-benzoquinol => 5-Methoxy-2-methyl-3-(all-trans-polyprenyl)benzene-1,4-diol. S-Adenosyl-L-methionine + 2-Methoxy-6-all-trans-polyprenyl-1,4-benzoquinol <=> S-Adenosyl-L-homocysteine + 5-Methoxy-2-methyl-3-(all-trans-polyprenyl)benzene-1,4-diol (R09737, EC 2.1.1.201). Catalysed by demethylmenaquinone methyltransferase / 2-methoxy-6-polyprenyl-1,4-benzoquinol methylase: AQ505_22535.
* Demethylmenaquinol => Menaquinol. Demethylmenaquinol + S-Adenosyl-L-methionine <=> Menaquinol + S-Adenosyl-L-homocysteine (R09736, EC 2.1.1.163). Catalysed by demethylmenaquinone methyltransferase / 2-methoxy-6-polyprenyl-1,4-benzoquinol methylase: AQ505_22535.
* 4-Hydroxy-3-polyprenylbenzoate => 2-Polyprenylphenol. 2-Polyprenylphenol + CO2 <=> 4-Hydroxy-3-polyprenylbenzoate (R04985, EC 4.1.1.98). Catalysed by 4-hydroxy-3-polyprenylbenzoate decarboxylase: AQ505_06930; flavin prenyltransferase: AQ505_06795.
* Phylloquinone => Phylloquinol. Phylloquinone + NADH + H+ <=> Phylloquinol + NAD+ (R03816, EC 1.6.5.2). Catalysed by NAD(P)H dehydrogenase (quinone): AQ505_25890, AQ505_14490; NAD(P)H dehydrogenase (quinone): AQ505_09615, AQ505_17415.
* Menaquinone => Menaquinol. Menaquinone + H+ + NADH <=> Menaquinol + NAD+ (R02964, EC 1.6.5.2). Catalysed by NAD(P)H dehydrogenase (quinone): AQ505_25890, AQ505_14490; NAD(P)H dehydrogenase (quinone): AQ505_09615, AQ505_17415.
* 3-(4-Hydroxyphenyl)pyruvate => Homogentisate. 3-(4-Hydroxyphenyl)pyruvate + Oxygen <=> Homogentisate + CO2 (R02521, EC 1.13.11.27). Catalysed by 4-hydroxyphenylpyruvate dioxygenase: AQ505_04960.
* 2-Polyprenyl-6-methoxy-1,4-benzoquinone + S-Adenosyl-L-methionine <=> 2-Polyprenyl-3-methyl-6-methoxy-1,4-benzoquinone + S-Adenosyl-L-homocysteine (R08774). Catalysed by demethylmenaquinone methyltransferase / 2-methoxy-6-polyprenyl-1,4-benzoquinol methylase: AQ505_22535.

This pathway is Ubiquinone and other terpenoid-quinone biosynthesis - Pedobacter sp. PACM 27299.
KEGG pathway pep00130
Class: Metabolism > Metabolism of cofactors and vitamins

[Modules complete in this genome]
* Menaquinone biosynthesis, futalosine pathway (M00930)
